Transport, periplasmatic in Acinetobacter baumannii AA 014 (part 1 of 2)
Subsystem of AGORA2 Acinetobacter baumannii AA 014, a genome-scale metabolic model of Acinetobacter baumannii AA 014, version 2.01. It holds 307 reactions.

reaction | equation | compartment | EC | gene rule | PMID
2-Hydroxyphenylacetate diffusion extracellular to periplasm | 2-Hydroxyphenylacetate [extracellular space] <-> 2-Hydroxyphenylacetate [periplasm] | several | - | - | -
2-Hydroxyphenylacetate transport in via proton symport reversible, periplasmatic | 2-Hydroxyphenylacetate [periplasm] + H+ [periplasm] <-> 2-Hydroxyphenylacetate [cytosol] + H+ [cytosol] | several | - | - | -
4-Aminobutanoate diffusion extracellular to periplasm | 4-Aminobutanoate [extracellular space] <-> 4-Aminobutanoate [periplasm] | several | - | - | -
Transport of 4-Aminobutyrate  via Proton Symport, Reversible, periplasmatic | 4-Aminobutanoate [periplasm] + H+ [periplasm] <-> 4-Aminobutanoate [cytosol] + H+ [cytosol] | several | - | - | -
4-hydroxyphenylacetate diffusion extracellular to periplasm | 4-hydroxyphenylacetate [extracellular space] <-> 4-hydroxyphenylacetate [periplasm] | several | - | - | -
hydroxyphenylacetate transport in via proton symporter, periplasmatic | 4-hydroxyphenylacetate [periplasm] + H+ [periplasm] <-> 4-hydroxyphenylacetate [cytosol] + H+ [cytosol] | several | - | - | -
7-Aminoclonazepam diffusion extracellular to periplasm | 7-Aminoclonazepam [extracellular space] <-> 7-Aminoclonazepam [periplasm] | several | - | - | -
7-Aminoclonazepam transport, reversible, hypothetical reaction, periplasmatic | 7-Aminoclonazepam [periplasm] <-> 7-Aminoclonazepam [cytosol] | several | - | - | -
acetoacetate diffusion extracellular to periplasm | Acetoacetate [extracellular space] <-> Acetoacetate [periplasm] | several | - | - | -
Acetoacetate Transport via Proton Symport, periplasmatic | Acetoacetate [periplasm] + H+ [periplasm] <-> Acetoacetate [cytosol] + H+ [cytosol] | several | - | - | -
acetaldehyde diffusion extracellular to periplasm | Acetaldehyde [extracellular space] <-> Acetaldehyde [periplasm] | several | - | - | -
Acetaldehyde Reversible Transport, periplasmatic | Acetaldehyde [periplasm] <-> Acetaldehyde [cytosol] | several | - | - | -
N-acetyl-D-glucosamine diffusion extracellular to periplasm | N-acetyl-D-glucosamine [extracellular space] <-> N-acetyl-D-glucosamine [periplasm] | several | - | - | -
N-Acetyl-D-glucosamine transport via PEP:Pyr PTS, periplasmatic | N-acetyl-D-glucosamine [periplasm] + Phosphoenolpyruvate [cytosol] -> N-acetyl-D-glucosamine 6-phosphate(2-) [cytosol] + Pyruvate [cytosol] | several | - | - | -
acetate diffusion extracellular to periplasm | Acetate [extracellular space] <-> Acetate [periplasm] | several | - | - | -
acetate transporter, periplasmatic | Acetate [periplasm] <-> Acetate [cytosol] | several | - | - | -
Adenine diffusion extracellular to periplasm | Adenine [extracellular space] <-> Adenine [periplasm] | several | - | - | -
Adenosylcobalamin diffusion extracellular to periplasm | Adenosylcobalamin [extracellular space] <-> Adenosylcobalamin [periplasm] | several | - | - | -
Adenosylcobalamin transport via ABC system, periplasmatic | Adenosylcobalamin [periplasm] + ATP [cytosol] + H2O [cytosol] -> Adenosylcobalamin [cytosol] + ADP [cytosol] + H+ [cytosol] + phosphate [cytosol] | several | - | - | -
2-Oxoglutarate diffusion extracellular to periplasm | 2-Oxoglutarate [extracellular space] <-> 2-Oxoglutarate [periplasm] | several | - | - | -
2-oxoglutarate reversible transport via symport, periplasmatic | 2-Oxoglutarate [periplasm] + H+ [periplasm] <-> 2-Oxoglutarate [cytosol] + H+ [cytosol] | several | - | - | -
L-alanyl-L-aspartate diffusion extracellular to periplasm | L-alanyl-L-aspartate [extracellular space] <-> L-alanyl-L-aspartate [periplasm] | several | - | - | -
L-alanyl-L-aspartate transport via ABC system, periplasmatic | L-alanyl-L-aspartate [periplasm] + ATP [cytosol] + H2O [cytosol] -> ADP [cytosol] + L-alanyl-L-aspartate [cytosol] + H+ [cytosol] + phosphate [cytosol] | several | - | - | -
L-alanyl-L-glutamine diffusion extracellular to periplasm | L-alanyl-L-glutamine [extracellular space] <-> L-alanyl-L-glutamine [periplasm] | several | - | - | -
L-alanyl-L-glutamine transport via ABC system, periplasmatic | L-alanyl-L-glutamine [periplasm] + ATP [cytosol] + H2O [cytosol] -> ADP [cytosol] + L-alanyl-L-glutamine [cytosol] + H+ [cytosol] + phosphate [cytosol] | several | - | - | -
L-alanyl-L-glutamate diffusion extracellular to periplasm | L-alanyl-L-glutamate [extracellular space] <-> L-alanyl-L-glutamate [periplasm] | several | - | - | -
L-alanyl-L-glutamate transport via ABC system, periplasmatic | L-alanyl-L-glutamate [periplasm] + ATP [cytosol] + H2O [cytosol] -> ADP [cytosol] + L-alanyl-L-glutamate [cytosol] + H+ [cytosol] + phosphate [cytosol] | several | - | - | -
L-alanylglycine diffusion extracellular to periplasm | L-alanylglycine [extracellular space] <-> L-alanylglycine [periplasm] | several | - | - | -
L-alanylglycine transport via ABC system, periplasmatic | L-alanylglycine [periplasm] + ATP [cytosol] + H2O [cytosol] -> ADP [cytosol] + L-alanylglycine [cytosol] + H+ [cytosol] + phosphate [cytosol] | several | - | - | -
L-alanyl-L-histidine diffusion extracellular to periplasm | L-alanyl-L-histidine [extracellular space] <-> L-alanyl-L-histidine [periplasm] | several | - | - | -
L-alanyl-L-histidine transport via ABC system, periplasmatic | L-alanyl-L-histidine [periplasm] + ATP [cytosol] + H2O [cytosol] -> ADP [cytosol] + L-alanyl-L-histidine [cytosol] + H+ [cytosol] + phosphate [cytosol] | several | - | - | -
L-alanyl-L-leucine diffusion extracellular to periplasm | L-alanyl-L-leucine [extracellular space] <-> L-alanyl-L-leucine [periplasm] | several | - | - | -
L-alanyl-L-leucine transport via ABC system, periplasmatic | L-alanyl-L-leucine [periplasm] + ATP [cytosol] + H2O [cytosol] -> ADP [cytosol] + L-alanyl-L-leucine [cytosol] + H+ [cytosol] + phosphate [cytosol] | several | - | - | -
L-alanyl-L-threonine diffusion extracellular to periplasm | L-alanyl-L-threonine [extracellular space] <-> L-alanyl-L-threonine [periplasm] | several | - | - | -
L-alanyl-L-threonine transport via ABC system, periplasmatic | L-alanyl-L-threonine [periplasm] + ATP [cytosol] + H2O [cytosol] -> ADP [cytosol] + L-alanyl-L-threonine [cytosol] + H+ [cytosol] + phosphate [cytosol] | several | - | - | -
D-alanine diffusion extracellular to periplasm | D-alanine [extracellular space] <-> D-alanine [periplasm] | several | - | - | -
D-Alanine Transport via Proton Symport, periplasmatic | D-alanine [periplasm] + H+ [periplasm] <-> D-alanine [cytosol] + H+ [cytosol] | several | - | - | -
L-alanine diffusion extracellular to periplasm | L-alanine [extracellular space] <-> L-alanine [periplasm] | several | - | - | -
Transport of Alanine via Pat4, periplasmatic | L-alanine [periplasm] <-> L-alanine [cytosol] | several | - | - | -
L-alanine transport in via proton symport, periplasmatic | L-alanine [periplasm] + H+ [periplasm] -> L-alanine [cytosol] + H+ [cytosol] | several | - | - | -
Alanine-Sodium Symporter, periplasmatic | L-alanine [periplasm] + Sodium [periplasm] -> L-alanine [cytosol] + Sodium [cytosol] | several | - | - | -
Allantoin diffusion extracellular to periplasm | Allantoin [extracellular space] <-> Allantoin [periplasm] | several | - | - | -
Allatoin transport in via proton symport, periplasmatic | Allantoin [periplasm] + H+ [periplasm] <-> Allantoin [cytosol] + H+ [cytosol] | several | - | - | -
7-Amino Nitrozepam diffusion extracellular to periplasm | 7-Amino Nitrozepam [extracellular space] <-> 7-Amino Nitrozepam [periplasm] | several | - | - | -
7-Amino Nitrozepam transport, reversible, hypothetical reaction, periplasmatic | 7-Amino Nitrozepam [periplasm] <-> 7-Amino Nitrozepam [cytosol] | several | - | - | -
Arbutin diffusion extracellular to periplasm | Arbutin [extracellular space] <-> Arbutin [periplasm] | several | - | - | -
arbutin transport via PEP:Pyr PTS, periplasmatic | Arbutin [periplasm] + Phosphoenolpyruvate [cytosol] -> Arbutin 6-phosphate [cytosol] + Pyruvate [cytosol] | several | - | - | -
L-arginine diffusion extracellular to periplasm | L-arginine [extracellular space] <-> L-arginine [periplasm] | several | - | - | -
L arginine transport in via proton symport, periplasmatic | L-arginine [periplasm] + H+ [periplasm] -> L-arginine [cytosol] + H+ [cytosol] | several | - | - | -
Y+Lat2 Utilized Transport, periplasmatic | L-arginine [periplasm] + Ornithine [cytosol] <-> L-arginine [cytosol] + Ornithine [periplasm] | several | - | - | -
ornithine transport via ABC system, periplasmatic | ATP [cytosol] + H2O [cytosol] + Ornithine [periplasm] -> ADP [cytosol] + H+ [cytosol] + Ornithine [cytosol] + phosphate [cytosol] | several | 3.6.3.21 | - | -
Ornithine diffusion extracellular to periplasm | Ornithine [extracellular space] <-> Ornithine [periplasm] | several | - | - | -
L-aspartate diffusion extracellular to periplasm | L-aspartate [extracellular space] <-> L-aspartate [periplasm] | several | - | - | -
L-aspartate transport via ABC system, periplasmatic | L-aspartate [periplasm] + ATP [cytosol] + H2O [cytosol] -> ADP [cytosol] + L-aspartate [cytosol] + H+ [cytosol] + phosphate [cytosol] | several | 3.6.3.21 | - | -
L-aspartate reversible transport via proton symport, periplasmatic | L-aspartate [periplasm] + H+ [periplasm] <-> L-aspartate [cytosol] + H+ [cytosol] | several | - | - | -
Aspartate transport via proton symport (2 H) irreversible, periplasmatic | L-aspartate [periplasm] + 2 H+ [periplasm] -> L-aspartate [cytosol] + 2 H+ [cytosol] | several | - | - | -
(R)-3-hydroxybutyrate diffusion extracellular to periplasm | (R)-3-hydroxybutyrate [extracellular space] <-> (R)-3-hydroxybutyrate [periplasm] | several | - | - | -
Transport of (R)-3-hydroxybutanoate [extraorganism-cytosol](passive), periplasmatic | (R)-3-hydroxybutyrate [periplasm] <-> (R)-3-hydroxybutyrate [cytosol] | several | - | - | -
butanesulfonate diffusion extracellular to periplasm | butanesulfonate [extracellular space] <-> butanesulfonate [periplasm] | several | - | - | -
butanesulfonate transport via ABC system, periplasmatic | ATP [cytosol] + butanesulfonate [periplasm] + H2O [cytosol] -> ADP [cytosol] + butanesulfonate [cytosol] + H+ [cytosol] + phosphate [cytosol] | several | - | - | -
butyrate diffusion extracellular to periplasm | Butyrate [extracellular space] <-> Butyrate [periplasm] | several | - | - | -
Butyrate Transport via Proton Symport, Reversible, periplasmatic | Butyrate [periplasm] + H+ [periplasm] <-> Butyrate [cytosol] + H+ [cytosol] | several | - | - | -
calcium(2+) diffusion extracellular to periplasm | calcium(2+) [extracellular space] <-> calcium(2+) [periplasm] | several | 3.6.3.8 | - | -
Calcium transport via proton antiport, irreversible, periplasmatic | calcium(2+) [periplasm] + H+ [cytosol] -> calcium(2+) [cytosol] + H+ [periplasm] | several | - | - | -
Cob(I)alamin diffusion extracellular to periplasm | Cob(I)alamin [extracellular space] <-> Cob(I)alamin [periplasm] | several | - | - | -
Cob(1)alamin transport via ABC system, periplasmatic | ATP [cytosol] + Cob(I)alamin [periplasm] + H2O [cytosol] -> ADP [cytosol] + Cob(I)alamin [cytosol] + H+ [cytosol] + phosphate [cytosol] | several | 3.6.3.33 | - | -
Cob(II)alamin diffusion extracellular to periplasm | Cob(II)alamin [extracellular space] <-> Cob(II)alamin [periplasm] | several | - | - | -
Cob(II)alamin transport via ABC system, periplasmatic | ATP [cytosol] + Cob(II)alamin [periplasm] + H2O [cytosol] -> ADP [cytosol] + Cob(II)alamin [cytosol] + H+ [cytosol] + phosphate [cytosol] | several | - | - | -
cadmium transport out via ABC system, periplasmatic | ATP [cytosol] + Cadmium [cytosol] + H2O [cytosol] -> ADP [cytosol] + Cadmium [periplasm] + H+ [cytosol] + phosphate [cytosol] | several | - | - | -
cadmium transport out via antiport, reversible, periplasmatic | Cadmium [cytosol] + H+ [periplasm] + potassium [periplasm] <-> Cadmium [periplasm] + H+ [cytosol] + potassium [cytosol] | several | - | - | -
Cadmium diffusion extracellular to periplasm | Cadmium [extracellular space] <-> Cadmium [periplasm] | several | - | - | -
potassium transport via uniport reversible (facilitated diffusion), periplasmatic | potassium [periplasm] <-> potassium [cytosol] | several | - | - | -
potassium proton antiporter irreversible, periplasmatic | H+ [periplasm] + potassium [cytosol] -> H+ [cytosol] + potassium [periplasm] | several | - | - | -
potassium diffusion extracellular to periplasm | potassium [extracellular space] <-> potassium [periplasm] | several | - | - | -
ZN2t4, periplasmatic | H+ [periplasm] + potassium [periplasm] + Zinc [cytosol] <-> H+ [cytosol] + potassium [cytosol] + Zinc [periplasm] | several | - | - | -
Zinc diffusion extracellular to periplasm | Zinc [extracellular space] <-> Zinc [periplasm] | several | - | - | -
zinc transport via ABC system, periplasmatic | ATP [cytosol] + H2O [cytosol] + Zinc [periplasm] -> ADP [cytosol] + H+ [cytosol] + phosphate [cytosol] + Zinc [cytosol] | several | 3.6.3.5 | - | -
L-cysteinylglycine diffusion extracellular to periplasm | L-cysteinylglycine [extracellular space] <-> L-cysteinylglycine [periplasm] | several | - | - | -
L-cysteinylglycine transport via ABC system, periplasmatic | ATP [cytosol] + L-cysteinylglycine [periplasm] + H2O [cytosol] -> ADP [cytosol] + L-cysteinylglycine [cytosol] + H+ [cytosol] + phosphate [cytosol] | several | - | - | -
Chloramphenicol diffusion extracellular to periplasm | Chloramphenicol [extracellular space] <-> Chloramphenicol [periplasm] | several | - | - | -
Chloramphenicol transport, reversible, hypothetical reaction, periplasmatic | Chloramphenicol [periplasm] <-> Chloramphenicol [cytosol] | several | - | - | -
Choline diffusion extracellular to periplasm | Choline [extracellular space] <-> Choline [periplasm] | several | - | - | -
choline transport via proton symport, reversible, periplasmatic | Choline [periplasm] + H+ [periplasm] <-> Choline [cytosol] + H+ [cytosol] | several | - | - | -
Citrate diffusion extracellular to periplasm | Citrate [extracellular space] <-> Citrate [periplasm] | several | - | - | -
iron (III) dicitrate transport via ABC system, periplasmatic | ATP [cytosol] + 2 Citrate [periplasm] + Fe3+ [periplasm] + H2O [cytosol] -> ADP [cytosol] + 2 Citrate [cytosol] + Fe3+ [cytosol] + H+ [cytosol] + phosphate [cytosol] | several | - | - | -
Chloride diffusion extracellular to periplasm | Chloride [extracellular space] <-> Chloride [periplasm] | several | - | - | -
Major Facilitator(MFS) TCDB:2.A.1.14.6, periplasmatic | Chloride [periplasm] <-> Chloride [cytosol] | several | - | - | -
carbon dioxide diffusion extracellular to periplasm | CO2 [extracellular space] <-> CO2 [periplasm] | several | - | - | -
CO2 Transporter via Diffusion, periplasmatic | CO2 [periplasm] <-> CO2 [cytosol] | several | - | - | -
Co2+ diffusion extracellular to periplasm | Co2+ [extracellular space] <-> Co2+ [periplasm] | several | - | - | -
cobalt transport in/out via permease (no H+), periplasmatic | Co2+ [cytosol] <-> Co2+ [periplasm] | several | - | - | -
cytosine diffusion extracellular to periplasm | cytosine [extracellular space] <-> cytosine [periplasm] | several | - | - | -
cytosine transport in via proton symport, periplasmatic | cytosine [periplasm] + H+ [periplasm] -> cytosine [cytosol] + H+ [cytosol] | several | - | - | -
Cu2+ diffusion extracellular to periplasm | Cu2+ [extracellular space] <-> Cu2+ [periplasm] | several | - | - | -
Copper transport via ABC system, periplasmatic | ATP [cytosol] + Cu2+ [periplasm] + H2O [cytosol] -> ADP [cytosol] + Cu2+ [cytosol] + H+ [cytosol] + phosphate [cytosol] | several | - | - | -
Copper export via ATPase, periplasmatic | ATP [cytosol] + Cu2+ [cytosol] + H2O [cytosol] -> ADP [cytosol] + Cu2+ [periplasm] + H+ [cytosol] + phosphate [cytosol] | several | - | - | -
Cyanate diffusion extracellular to periplasm | Cyanate [extracellular space] <-> Cyanate [periplasm] | several | - | - | -
Cyanate transport via proton symport, periplasmatic | Cyanate [periplasm] + H+ [periplasm] -> Cyanate [cytosol] + H+ [cytosol] | several | - | - | -
Clonazepam diffusion extracellular to periplasm | Clonazepam [extracellular space] <-> Clonazepam [periplasm] | several | - | - | -
Clonazepam transport, reversible, hypothetical reaction, periplasmatic | Clonazepam [periplasm] <-> Clonazepam [cytosol] | several | - | - | -
ethanesulfonate diffusion extracellular to periplasm | ethanesulfonate [extracellular space] <-> ethanesulfonate [periplasm] | several | - | - | -
ethanesulfonate transport via ABC system, periplasmatic | ATP [cytosol] + ethanesulfonate [periplasm] + H2O [cytosol] -> ADP [cytosol] + ethanesulfonate [cytosol] + H+ [cytosol] + phosphate [cytosol] | several | - | - | -
ethanol diffusion extracellular to periplasm | Ethanol [extracellular space] <-> Ethanol [periplasm] | several | - | - | -
ethanol reversible transport via proton symport, periplasmatic | Ethanol [periplasm] + H+ [periplasm] <-> Ethanol [cytosol] + H+ [cytosol] | several | - | - | -
Fe2+ diffusion extracellular to periplasm | Fe2+ [extracellular space] <-> Fe2+ [periplasm] | several | - | - | -
iron (II) transport via ABC system, periplasmatic | ATP [cytosol] + Fe2+ [periplasm] + H2O [cytosol] -> ADP [cytosol] + Fe2+ [cytosol] + H+ [cytosol] + phosphate [cytosol] | several | - | - | -
Fe3+ diffusion extracellular to periplasm | Fe3+ [extracellular space] <-> Fe3+ [periplasm] | several | - | - | -
iron (III) transport via ABC system, periplasmatic | ATP [cytosol] + Fe3+ [periplasm] + H2O [cytosol] -> ADP [cytosol] + Fe3+ [cytosol] + H+ [cytosol] + phosphate [cytosol] | several | 3.6.3.30 | - | -
Ferrichrome diffusion extracellular to periplasm | Ferrichrome [extracellular space] <-> Ferrichrome [periplasm] | several | - | - | -
Ferrichrome transport via ABC module, periplasmatic | ATP [cytosol] + Ferrichrome [periplasm] + H2O [cytosol] -> ADP [cytosol] + Ferrichrome [cytosol] + H+ [cytosol] + phosphate [cytosol] | several | 3.6.3.34 | - | -
D-Fructose diffusion extracellular to periplasm | D-Fructose [extracellular space] <-> D-Fructose [periplasm] | several | - | - | -
D-fructose transport via PEP:Pyr PTS, periplasmatic | D-Fructose [periplasm] + Phosphoenolpyruvate [cytosol] -> D-Fructose 1-phosphate [cytosol] + Pyruvate [cytosol] | several | - | - | -
Fumarate diffusion extracellular to periplasm | Fumarate [extracellular space] <-> Fumarate [periplasm] | several | - | - | -
Fumarate transport via proton symport (2 H), periplasmatic | Fumarate [periplasm] + 2 H+ [periplasm] -> Fumarate [cytosol] + 2 H+ [cytosol] | several | - | - | -
Fumarate transport via diffusion, periplasmatic | Fumarate [cytosol] <-> Fumarate [periplasm] | several | - | - | -
D-Galactonate diffusion extracellular to periplasm | D-Galactonate [extracellular space] <-> D-Galactonate [periplasm] | several | - | - | -
D-galactonate transport via proton symport, reversible, periplasmatic | D-Galactonate [periplasm] + H+ [periplasm] <-> D-Galactonate [cytosol] + H+ [cytosol] | several | - | - | -
D-Galactarate diffusion extracellular to periplasm | D-Galactarate [extracellular space] <-> D-Galactarate [periplasm] | several | - | - | -
galactarate transport in via proton symport, periplasmatic | D-Galactarate [periplasm] + H+ [periplasm] <-> D-Galactarate [cytosol] + H+ [cytosol] | several | - | - | -
galactitol diffusion extracellular to periplasm | galactitol [extracellular space] <-> galactitol [periplasm] | several | - | - | -
Galactitol transport via PEP:Pyr PTS, periplasmatic | galactitol [periplasm] + Phosphoenolpyruvate [cytosol] -> Galactitol 1-phosphate [cytosol] + Pyruvate [cytosol] | several | - | - | -
D-Glucosamine diffusion extracellular to periplasm | D-Glucosamine [extracellular space] <-> D-Glucosamine [periplasm] | several | - | - | -
D-glucosamine transport via PEP:Pyr PTS, periplasmatic | D-Glucosamine [periplasm] + Phosphoenolpyruvate [cytosol] -> D-Glucosamine 6-phosphate [cytosol] + Pyruvate [cytosol] | several | - | - | -
glycolaldehyde diffusion extracellular to periplasm | glycolaldehyde [extracellular space] <-> glycolaldehyde [periplasm] | several | - | - | -
Glycoaldehydye reversible transport, periplasmatic | glycolaldehyde [periplasm] <-> glycolaldehyde [cytosol] | several | - | - | -
D-gluconate diffusion extracellular to periplasm | D-gluconate [extracellular space] <-> D-gluconate [periplasm] | several | - | - | -
D-glucarate(2-) diffusion extracellular to periplasm | D-glucarate(2-) [extracellular space] <-> D-glucarate(2-) [periplasm] | several | - | - | -
glucarate transport in via proton symport, periplasmatic | D-glucarate(2-) [periplasm] + H+ [periplasm] <-> D-glucarate(2-) [cytosol] + H+ [cytosol] | several | - | - | -
D-glucose diffusion extracellular to periplasm | D-glucose [extracellular space] <-> D-glucose [periplasm] | several | - | - | -
D-glucose transport via PEP:Pyr PTS, periplasmatic | D-glucose [periplasm] + Phosphoenolpyruvate [cytosol] -> D-Glucose 6-phosphate [cytosol] + Pyruvate [cytosol] | several | - | - | -
L-glutamate diffusion extracellular to periplasm | L-glutamate [extracellular space] <-> L-glutamate [periplasm] | several | - | - | -
L-glutamate transport via ABC system, periplasmatic | ATP [cytosol] + L-glutamate [periplasm] + H2O [cytosol] -> ADP [cytosol] + L-glutamate [cytosol] + H+ [cytosol] + phosphate [cytosol] | several | 3.6.3.21 | - | -
L-glutamate transport via proton symport, reversible, periplasmatic | L-glutamate [periplasm] + H+ [periplasm] <-> L-glutamate [cytosol] + H+ [cytosol] | several | - | - | -
Na+/glutamate symport (reversible), periplasmatic | L-glutamate [periplasm] + Sodium [periplasm] <-> L-glutamate [cytosol] + Sodium [cytosol] | several | - | - | -
Glycyl-L-asparagine diffusion extracellular to periplasm | Glycyl-L-asparagine [extracellular space] <-> Glycyl-L-asparagine [periplasm] | several | - | - | -
Glycyl-L-asparagine transport via ABC system, periplasmatic | ATP [cytosol] + Glycyl-L-asparagine [periplasm] + H2O [cytosol] -> ADP [cytosol] + Glycyl-L-asparagine [cytosol] + H+ [cytosol] + phosphate [cytosol] | several | - | - | -
Glycyl-L-aspartate diffusion extracellular to periplasm | Glycyl-L-aspartate [extracellular space] <-> Glycyl-L-aspartate [periplasm] | several | - | - | -
Glycyl-L-aspartate transport via ABC system, periplasmatic | ATP [cytosol] + Glycyl-L-aspartate [periplasm] + H2O [cytosol] -> ADP [cytosol] + Glycyl-L-aspartate [cytosol] + H+ [cytosol] + phosphate [cytosol] | several | - | - | -
glycine betaine diffusion extracellular to periplasm | glycine betaine [extracellular space] <-> glycine betaine [periplasm] | several | - | - | -
Glycine betaine transport via ABC system, periplasmatic | ATP [cytosol] + glycine betaine [periplasm] + H2O [cytosol] -> ADP [cytosol] + glycine betaine [cytosol] + H+ [cytosol] + phosphate [cytosol] | several | - | - | -
Glycine betaine transport via proton symport, reversible, periplasmatic | glycine betaine [periplasm] + H+ [periplasm] <-> glycine betaine [cytosol] + H+ [cytosol] | several | - | - | -
Gly-Cys diffusion extracellular to periplasm | Gly-Cys [extracellular space] <-> Gly-Cys [periplasm] | several | - | - | -
Gly-Cys ABC transporter, periplasmatic | ATP [cytosol] + Gly-Cys [periplasm] + H2O [cytosol] -> ADP [cytosol] + Gly-Cys [cytosol] + H+ [cytosol] + phosphate [cytosol] | several | - | - | -
Glycyl-L-glutamine diffusion extracellular to periplasm | Glycyl-L-glutamine [extracellular space] <-> Glycyl-L-glutamine [periplasm] | several | - | - | -
Glycyl-L-glutamine transport via ABC system, periplasmatic | ATP [cytosol] + Glycyl-L-glutamine [periplasm] + H2O [cytosol] -> ADP [cytosol] + Glycyl-L-glutamine [cytosol] + H+ [cytosol] + phosphate [cytosol] | several | - | - | -
Glycyl-L-glutamate diffusion extracellular to periplasm | Glycyl-L-glutamate [extracellular space] <-> Glycyl-L-glutamate [periplasm] | several | - | - | -
Glycyl-L-glutamate transport via ABC system, periplasmatic | ATP [cytosol] + Glycyl-L-glutamate [periplasm] + H2O [cytosol] -> ADP [cytosol] + Glycyl-L-glutamate [cytosol] + H+ [cytosol] + phosphate [cytosol] | several | - | - | -
Glycylleucine diffusion extracellular to periplasm | Glycylleucine [extracellular space] <-> Glycylleucine [periplasm] | several | - | - | -
Transport of Glycylleucine by the Apical Pept1 Amino Acid Transporters, periplasmatic | Glycylleucine [periplasm] + H+ [periplasm] -> Glycylleucine [cytosol] + H+ [cytosol] | several | - | - | -
Glycyl-L-methionine diffusion extracellular to periplasm | Glycyl-L-methionine [extracellular space] <-> Glycyl-L-methionine [periplasm] | several | - | - | -
Glycyl-L-methionine transport via ABC system, periplasmatic | ATP [cytosol] + Glycyl-L-methionine [periplasm] + H2O [cytosol] -> ADP [cytosol] + Glycyl-L-methionine [cytosol] + H+ [cytosol] + phosphate [cytosol] | several | - | - | -